A KEGG organism pathway
Organism: Listeria monocytogenes ATCC 19117 (serotype 4d) (Prokaryotes > Bacteria > Bacilli > Listeria)
Projected from a reference pathway through KEGG orthologs, so not all of it need apply to this organism.

Genes
bsh (LMOATCC19117_2087): bile salt hydrolase [K01442; EC 3.5.1.24]

This pathway is Secondary bile acid biosynthesis - Listeria monocytogenes ATCC 19117 (serotype 4d).
KEGG pathway lmoa00121
Class: Metabolism > Lipid metabolism
